A KEGG organism pathway
Organism: Rhizobium etli CIAT 652 (Prokaryotes > Bacteria > Alphaproteobacteria > Rhizobium)
The steps and any description are KEGG's general ones. This genome's genes are matched to them by orthology.

[Reactions]
- Geranylgeranyl diphosphate => Prephytoene diphosphate. 2 Geranylgeranyl diphosphate <=> Diphosphate + Prephytoene diphosphate (R02065, EC 2.5.1.32). Catalysed by 15-cis-phytoene synthase: crtB (RHECIAT_CH0001920).
- Prephytoene diphosphate => 15-cis-Phytoene. Prephytoene diphosphate <=> Diphosphate + 15-cis-Phytoene (R04218, EC 2.5.1.32). Catalysed by 15-cis-phytoene synthase: crtB.
- Prephytoene diphosphate => 15-cis-Phytoene. Prephytoene diphosphate <=> all-trans-Phytoene + Diphosphate (R07270, EC 2.5.1.32). Catalysed by 15-cis-phytoene synthase: crtB.

The pathway described above: Carotenoid biosynthesis - Rhizobium etli CIAT 652
KEGG pathway rec00906
Class: Metabolism > Metabolism of terpenoids and polyketides
